One subsystem of iLca334_548 (Fxe/biomodels), a genome-scale metabolic model of an organism or community that the file does not name: 8 reactions and 2 genes.

reaction | equation | compartment | EC | gene rule | PMID
butanesulfonate transport via ABC system | H2O [cytoplasm] + ATP [cytoplasm] + butanesulfonate [extracellular] -> ADP [cytoplasm] + Phosphate [cytoplasm] + H+ [cytoplasm] + butanesulfonate [cytoplasm] | several | - | peg2389 and peg2390 | -
ethanesulfonate transport via ABC system | H2O [cytoplasm] + ATP [cytoplasm] + ethanesulfonate [extracellular] -> ADP [cytoplasm] + Phosphate [cytoplasm] + H+ [cytoplasm] + ethanesulfonate [cytoplasm] | several | - | peg2389 and peg2390 | -
hexanesulfonate transport via ABC system | H2O [cytoplasm] + ATP [cytoplasm] + hexanesulfonate [extracellular] -> ADP [cytoplasm] + Phosphate [cytoplasm] + H+ [cytoplasm] + hexanesulfonate [cytoplasm] | several | - | peg2389 and peg2390 | -
Isethionate transport via ABC system | H2O [cytoplasm] + ATP [cytoplasm] + Isethionate [extracellular] -> ADP [cytoplasm] + Phosphate [cytoplasm] + H+ [cytoplasm] + Isethionate [cytoplasm] | several | - | peg2389 and peg2390 | -
cysteate transport via ABC system | H2O [cytoplasm] + ATP [cytoplasm] + L-Cysteate [extracellular] -> ADP [cytoplasm] + Phosphate [cytoplasm] + H+ [cytoplasm] + L-Cysteate [cytoplasm] | several | - | peg2389 and peg2390 | -
MOPS transport via ABC system | H2O [cytoplasm] + ATP [cytoplasm] + MOPS [extracellular] -> ADP [cytoplasm] + Phosphate [cytoplasm] + H+ [cytoplasm] + MOPS [cytoplasm] | several | - | peg2389 and peg2390 | -
methanesulfonate transport via ABC system | H2O [cytoplasm] + ATP [cytoplasm] + methanesulfonate [extracellular] -> ADP [cytoplasm] + Phosphate [cytoplasm] + H+ [cytoplasm] + methanesulfonate [cytoplasm] | several | - | peg2389 and peg2390 | -
sulfoacetate transport via ABC system | H2O [cytoplasm] + ATP [cytoplasm] + Sulfoacetate [extracellular] -> ADP [cytoplasm] + Phosphate [cytoplasm] + H+ [cytoplasm] + Sulfoacetate [cytoplasm] | several | - | peg2389 and peg2390 | -

Subsystem: Alkanesulfonate assimilation | Alkanesulfonates Utilization